Peptide metabolism in Lachnoclostridium nov ERR2230109
Subsystem of AGORA2 Lachnoclostridium nov ERR2230109, a genome-scale metabolic model of Lachnoclostridium nov ERR2230109, version 2.01. It holds 18 reactions and 6 genes.
Reactions are grouped by the subsystem they have in other AGORA2 strains.

1. Hydrolysis of L-alanyl-L-aspartate (ALAASP1c), EC 3.4.11.23
   L-alanyl-L-aspartate + H2O <=> L-alanine + L-aspartate  (cytoplasm)
   Genes: ERR2230109.contigs.RAST.CDS.2486 or ERR2230109.contigs.RAST.CDS.1178 or ERR2230109.contigs.RAST.CDS.1214 or ERR2230109.contigs.RAST.CDS.198 or ERR2230109.contigs.RAST.CDS.228 or ERR2230109.contigs.RAST.CDS.1864

2. Hydrolysis of L-alanyl-L-glutamine (ALAGLN1c), EC 3.4.11.23
   L-alanyl-L-glutamine + H2O <=> L-alanine + L-glutamine  (cytoplasm)
   Genes: ERR2230109.contigs.RAST.CDS.1178 or ERR2230109.contigs.RAST.CDS.2486 or ERR2230109.contigs.RAST.CDS.228 or ERR2230109.contigs.RAST.CDS.198 or ERR2230109.contigs.RAST.CDS.1214 or ERR2230109.contigs.RAST.CDS.1864

3. Hydrolysis of L-alanyl-L-glutamate (ALAGLU1c), EC 3.4.11.23
   L-alanyl-L-glutamate + H2O <=> L-alanine + L-glutamate  (cytoplasm)
   Genes: ERR2230109.contigs.RAST.CDS.1178 or ERR2230109.contigs.RAST.CDS.2486 or ERR2230109.contigs.RAST.CDS.1214 or ERR2230109.contigs.RAST.CDS.228 or ERR2230109.contigs.RAST.CDS.198 or ERR2230109.contigs.RAST.CDS.1864

4. Hydrolysis of L-alanylglycine (ALAGLY1c), EC 3.4.11.23
   L-alanylglycine + H2O <=> L-alanine + Glycine  (cytoplasm)
   Genes: ERR2230109.contigs.RAST.CDS.1178 or ERR2230109.contigs.RAST.CDS.2486 or ERR2230109.contigs.RAST.CDS.228 or ERR2230109.contigs.RAST.CDS.198 or ERR2230109.contigs.RAST.CDS.1214 or ERR2230109.contigs.RAST.CDS.1864

5. Hydrolysis of L-alanyl-L-histidine (ALAHIS1c), EC 3.4.11.23
   L-alanyl-L-histidine + H2O <=> L-alanine + L-histidine  (cytoplasm)
   Genes: ERR2230109.contigs.RAST.CDS.1178 or ERR2230109.contigs.RAST.CDS.2486 or ERR2230109.contigs.RAST.CDS.1214 or ERR2230109.contigs.RAST.CDS.228 or ERR2230109.contigs.RAST.CDS.198 or ERR2230109.contigs.RAST.CDS.1864

6. Hydrolysis of L-alanyl-L-leucine (ALALEU1c), EC 3.4.11.23
   L-alanyl-L-leucine + H2O <=> L-alanine + L-leucine  (cytoplasm)
   Genes: ERR2230109.contigs.RAST.CDS.2486 or ERR2230109.contigs.RAST.CDS.1178 or ERR2230109.contigs.RAST.CDS.198 or ERR2230109.contigs.RAST.CDS.228 or ERR2230109.contigs.RAST.CDS.1214 or ERR2230109.contigs.RAST.CDS.1864

7. Hydrolysis of L-alanyl-L-threonine (ALATHR1c), EC 3.4.11.23
   L-alanyl-L-threonine + H2O <=> L-alanine + L-threonine  (cytoplasm)
   Genes: ERR2230109.contigs.RAST.CDS.2486 or ERR2230109.contigs.RAST.CDS.1178 or ERR2230109.contigs.RAST.CDS.1214 or ERR2230109.contigs.RAST.CDS.198 or ERR2230109.contigs.RAST.CDS.228 or ERR2230109.contigs.RAST.CDS.1864

8. Hydrolysis of L-methionyl-L-alanine (METALA1c), EC 3.4.11.23
   H2O + L-methionyl-L-alanine <=> L-alanine + L-methionine  (cytoplasm)
   Genes: ERR2230109.contigs.RAST.CDS.1178 or ERR2230109.contigs.RAST.CDS.2486 or ERR2230109.contigs.RAST.CDS.198 or ERR2230109.contigs.RAST.CDS.228 or ERR2230109.contigs.RAST.CDS.1214 or ERR2230109.contigs.RAST.CDS.1864

9. Hydrolysis of Glycyl-L-methionine (GLYMET1c), EC 3.4.11.23
   Glycyl-L-methionine + H2O <=> Glycine + L-methionine  (cytoplasm)
   Genes: ERR2230109.contigs.RAST.CDS.2486 or ERR2230109.contigs.RAST.CDS.1178 or ERR2230109.contigs.RAST.CDS.1214 or ERR2230109.contigs.RAST.CDS.198 or ERR2230109.contigs.RAST.CDS.228 or ERR2230109.contigs.RAST.CDS.1864

10. Hydrolysis of Glycyl-L-asparagine (GLYASN1c), EC 3.4.11.23
   Glycyl-L-asparagine + H2O <=> L-asparagine + Glycine  (cytoplasm)
   Genes: ERR2230109.contigs.RAST.CDS.2486 or ERR2230109.contigs.RAST.CDS.1178 or ERR2230109.contigs.RAST.CDS.228 or ERR2230109.contigs.RAST.CDS.198 or ERR2230109.contigs.RAST.CDS.1214 or ERR2230109.contigs.RAST.CDS.1864

11. Hydrolysis of Glycyl-L-aspartate (GLYASP1c), EC 3.4.11.23
   Glycyl-L-aspartate + H2O <=> L-aspartate + Glycine  (cytoplasm)
   Genes: ERR2230109.contigs.RAST.CDS.2486 or ERR2230109.contigs.RAST.CDS.1178 or ERR2230109.contigs.RAST.CDS.1214 or ERR2230109.contigs.RAST.CDS.198 or ERR2230109.contigs.RAST.CDS.228 or ERR2230109.contigs.RAST.CDS.1864

12. Hydrolysis of Glycyl-L-glutamine (GLYGLN1c), EC 3.4.11.23
   Glycyl-L-glutamine + H2O <=> L-glutamine + Glycine  (cytoplasm)
   Genes: ERR2230109.contigs.RAST.CDS.1178 or ERR2230109.contigs.RAST.CDS.2486 or ERR2230109.contigs.RAST.CDS.1214 or ERR2230109.contigs.RAST.CDS.228 or ERR2230109.contigs.RAST.CDS.198 or ERR2230109.contigs.RAST.CDS.1864

13. Hydrolysis of Glycyl-L-glutamate (GLYGLU1c), EC 3.4.11.23
   Glycyl-L-glutamate + H2O <=> L-glutamate + Glycine  (cytoplasm)
   Genes: ERR2230109.contigs.RAST.CDS.2486 or ERR2230109.contigs.RAST.CDS.1178 or ERR2230109.contigs.RAST.CDS.1214 or ERR2230109.contigs.RAST.CDS.198 or ERR2230109.contigs.RAST.CDS.228 or ERR2230109.contigs.RAST.CDS.1864

14. Hydrolysis of Glycylleucine (GLYLEUHYDROc), EC 3.4.11.2
   Glycylleucine + H2O <=> Glycine + L-leucine  (cytoplasm)
   Genes: ERR2230109.contigs.RAST.CDS.1178 or ERR2230109.contigs.RAST.CDS.2486 or ERR2230109.contigs.RAST.CDS.198 or ERR2230109.contigs.RAST.CDS.228 or ERR2230109.contigs.RAST.CDS.1214 or ERR2230109.contigs.RAST.CDS.1864

15. Hydrolysis of Glycylphenylalanine (GLYPHEHYc), EC 3.4.11.2
   Glycylphenylalanine + H2O <=> Glycine + L-phenylalanine  (cytoplasm)
   Genes: ERR2230109.contigs.RAST.CDS.2486 or ERR2230109.contigs.RAST.CDS.1178 or ERR2230109.contigs.RAST.CDS.228 or ERR2230109.contigs.RAST.CDS.198 or ERR2230109.contigs.RAST.CDS.1214 or ERR2230109.contigs.RAST.CDS.1864

16. Hydrolysis of Prolylglycine (GLYPROPRO1c), EC 3.4.13.18
   Glycylproline + H2O <=> Glycine + L-proline  (cytoplasm)
   Genes: ERR2230109.contigs.RAST.CDS.2486 or ERR2230109.contigs.RAST.CDS.1178 or ERR2230109.contigs.RAST.CDS.1214 or ERR2230109.contigs.RAST.CDS.198 or ERR2230109.contigs.RAST.CDS.228 or ERR2230109.contigs.RAST.CDS.1864

17. Hydrolysis of Glycyl-L-tyrosine (GLYTYR1c), EC 3.4.11.23
   Glycyl-L-tyrosine + H2O <=> Glycine + L-tyrosine  (cytoplasm)
   Genes: ERR2230109.contigs.RAST.CDS.1178 or ERR2230109.contigs.RAST.CDS.2486 or ERR2230109.contigs.RAST.CDS.198 or ERR2230109.contigs.RAST.CDS.228 or ERR2230109.contigs.RAST.CDS.1214 or ERR2230109.contigs.RAST.CDS.1864

18. Gly-Cys aminopeptidase (AMPTASEGC)
   Gly-Cys + H2O => L-cysteine + Glycine  (cytoplasm)
   Genes: ERR2230109.contigs.RAST.CDS.1178 or ERR2230109.contigs.RAST.CDS.2486 or ERR2230109.contigs.RAST.CDS.198 or ERR2230109.contigs.RAST.CDS.228 or ERR2230109.contigs.RAST.CDS.1214 or ERR2230109.contigs.RAST.CDS.1864